AGORA2 Streptococcus agalactiae FSL C1 487: Lysine metabolism
Organism: Streptococcus agalactiae FSL C1 487
5 reactions and 4 genes.

reaction | equation | compartment | EC | gene rule | PMID
ACCOALYS2: Lysine biosynthesis AAA pathway 2/AcetylCoA to Lysine | N2-Acetyl-L-aminoadipyl-delta-phosphate + NADPH → N2-Acetyl-L-aminoadipate semialdehyde + NADP+ + phosphate | cytosol | - | WP_000542446.1 or SAG0007_RS115830 | -
CELYSOR: N2-(D-1-carboxylethyl)-L-lysine:NADP+ oxidoreductase (L-lysine-forming) | H2O + Lysopine + NADP+ ⇌ H+ + L-lysine + NADPH + Pyruvate | cytosol | - | SAG0007_RS121590 or WP_001872483.1 | -
DHDPS: dihydrodipicolinate synthase | L-Aspartate 4-semialdehyde + Pyruvate → 2,3-Dihydrodipicolinate + 2 H2O + H+ | cytosol | 4.3.3.7 | - | -
DHDPRy: dihydrodipicolinate reductase (NADPH) | 2,3-Dihydrodipicolinate + H+ + NADPH → NADP+ + 2,3,4,5-Tetrahydrodipicolinate | cytosol | 1.3.1.26 | - | -
L2A6OD2s: 2,3,4,5-Tetrahydrodipicolinate conversion to L-2-Amino-6-oxopimelate (spontaneous) | H2O + H+ + 2,3,4,5-Tetrahydrodipicolinate → L-2-Amino-6-oxopimelate | cytosol | - | - | -

Genes: WP_000542446.1, SAG0007_RS115830, SAG0007_RS121590, WP_001872483.1